One subsystem of blankName (saracardoso/Metabolic_Models), a genome-scale metabolic model of Homo sapiens: 4034 reactions and 586 genes (part 8 of 21).

reaction | equation | compartment | EC | gene rule | PMID
MAR05667 | Na+ [extracellular] + phenylalanine [cytosol] + tryptophan [extracellular] -> Na+ [cytosol] + phenylalanine [extracellular] + tryptophan [cytosol] | several | - | SLC7A6 or SLC7A5 | 14770309, 14770310
MAR05859 | Na+ [extracellular] + ornithine [cytosol] + phenylalanine [extracellular] -> Na+ [cytosol] + ornithine [extracellular] + phenylalanine [cytosol] | several | - | SLC7A6 | 14770309, 14770310 Closed in the default model.
MAR05942 | ornithine [extracellular] + serine [cytosol] -> ornithine [cytosol] + serine [extracellular] | several | - | SLC7A9 and SLC7A6 and SLC3A1 | 14770309, 14770310 Closed in the default model.
MAR05854 | Na+ [extracellular] + ornithine [cytosol] + tryptophan [extracellular] -> Na+ [cytosol] + ornithine [extracellular] + tryptophan [cytosol] | several | - | SLC7A6 | 14770309, 14770310 Closed in the default model.
MAR05943 | methionine [cytosol] + ornithine [extracellular] -> methionine [extracellular] + ornithine [cytosol] | several | - | SLC7A9 and SLC7A6 and SLC3A1 | 14770309, 14770310 Closed in the default model.
MAR05656 | methionine [extracellular] + Na+ [extracellular] + proline [cytosol] -> methionine [cytosol] + Na+ [cytosol] + proline [extracellular] | several | - | SLC7A6 or SLC7A5 | 14770309, 14770310
MAR05741 | methionine [cytosol] + Na+ [extracellular] + proline [extracellular] -> methionine [extracellular] + Na+ [cytosol] + proline [cytosol] | several | - | SLC7A6 | 14770309, 14770310 Closed in the default model.
MAR05658 | methionine [extracellular] + Na+ [extracellular] + valine [cytosol] -> methionine [cytosol] + Na+ [cytosol] + valine [extracellular] | several | - | SLC7A6 or SLC7A5 | 14770309, 14770310
MAR05771 | methionine [cytosol] + Na+ [extracellular] + valine [extracellular] -> methionine [extracellular] + Na+ [cytosol] + valine [cytosol] | several | - | SLC7A6 | 14770309, 14770310 Closed in the default model.
MAR05659 | methionine [extracellular] + Na+ [extracellular] + threonine [cytosol] -> methionine [cytosol] + Na+ [cytosol] + threonine [extracellular] | several | - | SLC7A6 or SLC7A5 | 14770309, 14770310
MAR05786 | methionine [cytosol] + Na+ [extracellular] + threonine [extracellular] -> methionine [extracellular] + Na+ [cytosol] + threonine [cytosol] | several | - | SLC7A6 | 14770309, 14770310 Closed in the default model.
MAR09597 | chloride [extracellular] + methionine [extracellular] + 2 Na+ [extracellular] -> chloride [cytosol] + methionine [cytosol] + 2 Na+ [cytosol] | several | - | SLC6A9 or SLC6A14 | - Closed in the default model.
MAR05112 | methionine [cytosol] -> methionine [mitochondria] | several | - | - | 911815, 12930836, 16288981 Closed in the default model.
Methionine Transport by B0At3 | chloride [extracellular] + methionine [extracellular] + Na+ [extracellular] -> chloride [cytosol] + methionine [cytosol] + Na+ [cytosol] | several | - | CLTRN and SLC6A18 | - Closed in the default model.
MAR05509 | serine [cytosol] + threonine [extracellular] <-> serine [extracellular] + threonine [cytosol] | several | - | SLC7A5 | 14770309, 14770310
MAR05079 | serine [extracellular] -> serine [cytosol] | several | - | (SLC7A8 and SLC3A2) or SLC7A2 or SLC7A5 or SLC36A1 or SLC7A10 or SLC7A1 or SLC43A1 or SLC7A7 or SLC7A3 or SLC43A2 | 12930836, 16288981, 911815, 10049700, 10574970, 11389679, 11557028, 11564694, 12824232, 14574404 Closed in the default model.
MAR05501 | serine [cytosol] + tryptophan [extracellular] <-> serine [extracellular] + tryptophan [cytosol] | several | - | SLC7A5 | 14770309, 14770310
MAR05503 | serine [cytosol] + tyrosine [extracellular] <-> serine [extracellular] + tyrosine [cytosol] | several | - | SLC7A5 | 14770309, 14770310
MAR05506 | proline [cytosol] + serine [extracellular] <-> proline [extracellular] + serine [cytosol] | several | - | SLC7A5 | 14770309, 14770310
MAR05322 | Na+ [extracellular] + proline [extracellular] -> Na+ [cytosol] + proline [cytosol] | several | - | SLC6A7 or SLC6A15 or SLC38A1 or SLC38A2 or SLC38A4 or SLC6A20 | 12845534, 10823827, 11452978, 15632147 Closed in the default model.
MAR05087 | proline [cytosol] -> proline [extracellular] | several | - | SLC7A2 or SLC7A8 or SLC7A5 or SLC36A1 or SLC7A1 or SLC43A1 or SLC7A7 or SLC7A3 or SLC43A2 | 12930836, 16288981, 911815, 10049700, 10574970, 11389679, 11557028, 11564694, 12824232, 14574404 Closed in the default model.
MAR05544 | proline [cytosol] + tyrosine [extracellular] <-> proline [extracellular] + tyrosine [cytosol] | several | - | SLC7A5 | 14770309, 14770310
MAR05564 | proline [cytosol] + valine [extracellular] <-> proline [extracellular] + valine [cytosol] | several | - | SLC7A5 | 14770309, 14770310
MAR05565 | proline [cytosol] + threonine [extracellular] <-> proline [extracellular] + threonine [cytosol] | several | - | SLC7A5 | 14770309, 14770310
MAR05740 | Na+ [extracellular] + proline [extracellular] + serine [cytosol] -> Na+ [cytosol] + proline [cytosol] + serine [extracellular] | several | - | SLC7A6 | 14770309, 14770310 Closed in the default model.
MAR05527 | proline [cytosol] + tryptophan [extracellular] -> proline [extracellular] + tryptophan [cytosol] | several | - | SLC7A5 or ABCA1 | 14770309, 14770310 Closed in the default model.
MAR05742 | Na+ [extracellular] + proline [extracellular] + tryptophan [cytosol] -> Na+ [cytosol] + proline [cytosol] + tryptophan [extracellular] | several | - | SLC7A6 | 14770309, 14770310 Closed in the default model.
MAR05641 | Na+ [extracellular] + proline [cytosol] + serine [extracellular] -> Na+ [cytosol] + proline [extracellular] + serine [cytosol] | several | - | SLC7A6 or SLC7A5 | 14770309, 14770310
MAR05743 | Na+ [extracellular] + phenylalanine [cytosol] + proline [extracellular] -> Na+ [cytosol] + phenylalanine [extracellular] + proline [cytosol] | several | - | SLC7A6 | 14770309, 14770310 Closed in the default model.
Transport of L-Phenylalanine by Atb0 Transporter | chloride [extracellular] + 2 Na+ [extracellular] + phenylalanine [extracellular] -> chloride [cytosol] + 2 Na+ [cytosol] + phenylalanine [cytosol] | several | - | SLC6A14 | 18195088 Closed in the default model.
MAR05698 | Na+ [extracellular] + phenylalanine [cytosol] + tyrosine [extracellular] -> Na+ [cytosol] + phenylalanine [extracellular] + tyrosine [cytosol] | several | - | SLC7A6 | 14770309, 14770310 Closed in the default model.
Transport of Phenylalanine by Y+Lat1 Or Y+Lat2 with Symport of H | arginine [cytosol] + H+ [extracellular] + phenylalanine [extracellular] -> arginine [extracellular] + H+ [cytosol] + phenylalanine [cytosol] | several | - | (SLC7A6 and SLC3A2) or (SLC7A7 and SLC3A2) | 11546643, 18195088
MAR05773 | Na+ [extracellular] + phenylalanine [cytosol] + valine [extracellular] -> Na+ [cytosol] + phenylalanine [extracellular] + valine [cytosol] | several | - | SLC7A6 | 14770309, 14770310 Closed in the default model.
Phenylalanine Transport by B0At3 | chloride [extracellular] + Na+ [extracellular] + phenylalanine [extracellular] -> chloride [cytosol] + Na+ [cytosol] + phenylalanine [cytosol] | several | - | CLTRN and SLC6A18 | - Closed in the default model.
MAR05788 | Na+ [extracellular] + phenylalanine [cytosol] + threonine [extracellular] -> Na+ [cytosol] + phenylalanine [extracellular] + threonine [cytosol] | several | - | SLC7A6 | 14770309, 14770310 Closed in the default model.
MAR05530 | threonine [cytosol] + tryptophan [extracellular] -> threonine [extracellular] + tryptophan [cytosol] | several | - | SLC7A5 or ABCA1 | 14770309, 14770310 Closed in the default model.
MAR05091 | threonine [extracellular] -> threonine [cytosol] | several | - | (SLC7A8 and SLC3A2) or SLC7A2 or SLC7A5 or SLC36A1 or SLC7A10 or SLC7A1 or SLC43A1 or SLC7A7 or SLC7A3 or SLC43A2 | 12930836, 16288981, 911815, 10049700, 10574970, 11389679, 11557028, 11564694, 12824232, 14574404 Closed in the default model.
MAR05547 | threonine [cytosol] + tyrosine [extracellular] -> threonine [extracellular] + tyrosine [cytosol] | several | - | SLC7A5 or SLC4A5 | 14770309, 14770310 Closed in the default model.
MAR05326 | Na+ [extracellular] + threonine [extracellular] -> Na+ [cytosol] + threonine [cytosol] | several | - | SLC6A15 or SLC38A1 or SLC38A2 or SLC38A4 or SLC6A14 | 12845534, 10823827, 11452978, 15632147 Closed in the default model.
MAR05572 | threonine [cytosol] + valine [extracellular] <-> threonine [extracellular] + valine [cytosol] | several | - | SLC7A5 | 14770309, 14770310
MAR05785 | Na+ [extracellular] + serine [cytosol] + threonine [extracellular] -> Na+ [cytosol] + serine [extracellular] + threonine [cytosol] | several | - | SLC7A6 or SLC1A5 or SLC1A4 | 14770309, 14770310 Closed in the default model.
MAR05508 | serine [cytosol] + valine [extracellular] <-> serine [extracellular] + valine [cytosol] | several | - | SLC7A5 | 14770309, 14770310
MAR05636 | Na+ [extracellular] + serine [extracellular] + tryptophan [cytosol] -> Na+ [cytosol] + serine [cytosol] + tryptophan [extracellular] | several | - | SLC7A6 or SLC7A5 | 14770309, 14770310
MAR05665 | Na+ [extracellular] + serine [cytosol] + tryptophan [extracellular] -> Na+ [cytosol] + serine [extracellular] + tryptophan [cytosol] | several | - | SLC7A6 or SLC7A5 | 14770309, 14770310
MAR05638 | Na+ [extracellular] + serine [extracellular] + tyrosine [cytosol] -> Na+ [cytosol] + serine [cytosol] + tyrosine [extracellular] | several | - | SLC7A6 or SLC7A5 | 14770309, 14770310
MAR05695 | Na+ [extracellular] + serine [cytosol] + tyrosine [extracellular] -> Na+ [cytosol] + serine [extracellular] + tyrosine [cytosol] | several | - | SLC7A6 | 14770309, 14770310 Closed in the default model.
MAR05643 | Na+ [extracellular] + serine [extracellular] + valine [cytosol] -> Na+ [cytosol] + serine [cytosol] + valine [extracellular] | several | - | SLC7A6 or SLC7A5 | 14770309, 14770310
MAR05770 | Na+ [extracellular] + serine [cytosol] + valine [extracellular] -> Na+ [cytosol] + serine [extracellular] + valine [cytosol] | several | - | SLC7A6 | 14770309, 14770310 Closed in the default model.
MAR05644 | Na+ [extracellular] + serine [extracellular] + threonine [cytosol] -> Na+ [cytosol] + serine [cytosol] + threonine [extracellular] | several | - | SLC7A6 or SLC1A5 or SLC1A4 | 14770309, 14770310 Closed in the default model.
MAR08687 | cystine [extracellular] + serine [cytosol] -> cystine [cytosol] + serine [extracellular] | several | - | SLC7A9 and SLC7A6 and SLC3A1 | - Closed in the default model.
MAR06374 | H+ [extracellular] + serine [extracellular] -> H+ [cytosol] + serine [cytosol] | several | - | SLC36A1 or SLC36A4 or SLC36A3 or SLC36A2 | 12748860 Closed in the default model.
MAR05114 | serine [cytosol] -> serine [mitochondria] | several | - | SFXN1 or SFXN3 | 30442778
MAR04468 | serine [cytosol] -> serine [peroxisome] | several | - | - | - Closed in the default model.
MAR06375 | Na+ [extracellular] + serine [extracellular] -> Na+ [cytosol] + serine [cytosol] | several | - | SLC6A15 or SLC38A1 or SLC38A2 or SLC38A4 or SLC6A19 or SLC6A14 | 12845534, 10823827, 11452978, 15632147 Closed in the default model.
MAR06381 | H+ [cytosol] + Na+ [extracellular] + serine [extracellular] -> H+ [extracellular] + Na+ [cytosol] + serine [cytosol] | several | - | SLC38A5 or SLC38A1 or SLC38A2 or SLC38A4 or SLC6A14 | 12845534 Closed in the default model.
MAR08735 | H+ [cytosol] + 2 Na+ [extracellular] + serine [extracellular] -> H+ [extracellular] + 2 Na+ [cytosol] + serine [cytosol] | several | - | SLC38A5 | - Closed in the default model.
MAR09600 | chloride [extracellular] + 2 Na+ [extracellular] + serine [extracellular] -> chloride [cytosol] + 2 Na+ [cytosol] + serine [cytosol] | several | - | SLC6A9 or SLC6A14 | - Closed in the default model.
Serine Transport by B0At3 | chloride [extracellular] + Na+ [extracellular] + serine [extracellular] -> chloride [cytosol] + Na+ [cytosol] + serine [cytosol] | several | - | CLTRN and SLC6A18 | - Closed in the default model.
MAR05787 | Na+ [extracellular] + threonine [extracellular] + tryptophan [cytosol] -> Na+ [cytosol] + threonine [cytosol] + tryptophan [extracellular] | several | - | SLC7A6 | 14770309, 14770310 Closed in the default model.
MAR05674 | Na+ [extracellular] + threonine [cytosol] + tryptophan [extracellular] -> Na+ [cytosol] + threonine [extracellular] + tryptophan [cytosol] | several | - | SLC7A6 or SLC7A5 | 14770309, 14770310
MAR05789 | Na+ [extracellular] + threonine [extracellular] + tyrosine [cytosol] -> Na+ [cytosol] + threonine [cytosol] + tyrosine [extracellular] | several | - | SLC7A6 | 14770309, 14770310 Closed in the default model.
MAR05704 | Na+ [extracellular] + threonine [cytosol] + tyrosine [extracellular] -> Na+ [cytosol] + threonine [extracellular] + tyrosine [cytosol] | several | - | SLC7A6 | 14770309, 14770310 Closed in the default model.
MAR05792 | Na+ [extracellular] + proline [cytosol] + threonine [extracellular] -> Na+ [cytosol] + proline [extracellular] + threonine [cytosol] | several | - | SLC7A6 | 14770309, 14770310 Closed in the default model.
MAR05744 | Na+ [extracellular] + proline [extracellular] + tyrosine [cytosol] -> Na+ [cytosol] + proline [cytosol] + tyrosine [extracellular] | several | - | SLC7A6 | 14770309, 14770310 Closed in the default model.
MAR05671 | Na+ [extracellular] + proline [cytosol] + tryptophan [extracellular] -> Na+ [cytosol] + proline [extracellular] + tryptophan [cytosol] | several | - | SLC7A6 or SLC7A5 | 14770309, 14770310
MAR05748 | Na+ [extracellular] + proline [extracellular] + valine [cytosol] -> Na+ [cytosol] + proline [cytosol] + valine [extracellular] | several | - | SLC7A6 | 14770309, 14770310 Closed in the default model.
MAR05701 | Na+ [extracellular] + proline [cytosol] + tyrosine [extracellular] -> Na+ [cytosol] + proline [extracellular] + tyrosine [cytosol] | several | - | SLC7A6 | 14770309, 14770310 Closed in the default model.
MAR05749 | Na+ [extracellular] + proline [extracellular] + threonine [cytosol] -> Na+ [cytosol] + proline [cytosol] + threonine [extracellular] | several | - | SLC7A6 | 14770309, 14770310 Closed in the default model.
MAR05777 | Na+ [extracellular] + proline [cytosol] + valine [extracellular] -> Na+ [cytosol] + proline [extracellular] + valine [cytosol] | several | - | SLC7A6 | 14770309, 14770310 Closed in the default model.
MAR05879 | Na+ [extracellular] + ornithine [cytosol] + proline [extracellular] -> Na+ [cytosol] + ornithine [extracellular] + proline [cytosol] | several | - | SLC7A6 | 14770309, 14770310 Closed in the default model.
MAR05944 | ornithine [extracellular] + tryptophan [cytosol] -> ornithine [cytosol] + tryptophan [extracellular] | several | - | SLC7A9 and SLC7A6 and SLC3A1 | 14770309, 14770310 Closed in the default model.
MAR05864 | Na+ [extracellular] + ornithine [cytosol] + tyrosine [extracellular] -> Na+ [cytosol] + ornithine [extracellular] + tyrosine [cytosol] | several | - | SLC7A6 | 14770309, 14770310 Closed in the default model.
MAR05945 | ornithine [extracellular] + phenylalanine [cytosol] -> ornithine [cytosol] + phenylalanine [extracellular] | several | - | SLC7A9 and SLC7A6 and SLC3A1 | 14770309, 14770310 Closed in the default model.
MAR05889 | Na+ [extracellular] + ornithine [cytosol] + valine [extracellular] -> Na+ [cytosol] + ornithine [extracellular] + valine [cytosol] | several | - | SLC7A6 | 14770309, 14770310 Closed in the default model.
MAR05946 | ornithine [extracellular] + tyrosine [cytosol] -> ornithine [cytosol] + tyrosine [extracellular] | several | - | SLC7A9 and SLC7A6 and SLC3A1 | 14770309, 14770310 Closed in the default model.
MAR05894 | Na+ [extracellular] + ornithine [cytosol] + threonine [extracellular] -> Na+ [cytosol] + ornithine [extracellular] + threonine [cytosol] | several | - | SLC7A6 | 14770309, 14770310 Closed in the default model.
MAR05949 | ornithine [extracellular] + proline [cytosol] -> ornithine [cytosol] + proline [extracellular] | several | - | SLC7A9 and SLC7A6 and SLC3A1 | 14770309, 14770310 Closed in the default model.
MAR06301 | lysine [mitochondria] + ornithine [cytosol] + H+ [inner mitochondria] -> H+ [mitochondria] + lysine [cytosol] + ornithine [mitochondria] | several | - | SLC25A15 or SLC25A2 | 14598172 Closed in the default model.
MAR05887 | lysine [cytosol] + Na+ [extracellular] + valine [extracellular] -> lysine [extracellular] + Na+ [cytosol] + valine [cytosol] | several | - | SLC7A6 | 14770309, 14770310 Closed in the default model.
MAR05917 | lysine [extracellular] + proline [cytosol] -> lysine [cytosol] + proline [extracellular] | several | - | SLC7A9 and SLC7A6 and SLC3A1 | 14770309, 14770310 Closed in the default model.
MAR05892 | lysine [cytosol] + Na+ [extracellular] + threonine [extracellular] -> lysine [extracellular] + Na+ [cytosol] + threonine [cytosol] | several | - | SLC7A6 | 14770309, 14770310 Closed in the default model.
MAR05919 | lysine [extracellular] + valine [cytosol] -> lysine [cytosol] + valine [extracellular] | several | - | SLC7A9 and SLC7A6 and SLC3A1 | 14770309, 14770310 Closed in the default model.
MAR06302 | lysine [cytosol] + ornithine [mitochondria] + H+ [inner mitochondria] -> H+ [mitochondria] + lysine [mitochondria] + ornithine [cytosol] | several | - | SLC25A15 or SLC25A2 | 14598172 Closed in the default model.
MAR06321 | H+ [cytosol] + lysine [mitochondria] -> H+ [mitochondria] + lysine [cytosol] | several | - | SLC25A15 or SLC25A2 | 14598172, 8132483 Closed in the default model.
MAR08016 | lysine [cytosol] -> lysine [peroxisome] | several | - | - | -
MAR08918 | lysine [cytosol] -> lysine [nucleus] | several | - | - | - Closed in the default model.
MAR05314 | Na+ [extracellular] + valine [extracellular] -> Na+ [cytosol] + valine [cytosol] | several | - | SLC6A15 or SLC6A19 or SLC6A14 | 12930836, 17322374 Closed in the default model.
MAR05089 | valine [cytosol] -> valine [extracellular] | several | - | (SLC7A8 and SLC3A2) or SLC7A2 or SLC7A5 or SLC36A1 or SLC7A1 or SLC43A1 or SLC7A7 or SLC7A3 or SLC43A2 | 12930836, 16288981, 911815, 10049700, 10574970, 11389679, 11557028, 11564694, 12824232, 14574404 Closed in the default model.
MAR05529 | tryptophan [cytosol] + valine [extracellular] -> tryptophan [extracellular] + valine [cytosol] | several | - | SLC7A5 or ABCA1 | 14770309, 14770310 Closed in the default model.
MAR05317 | Na+ [extracellular] + tryptophan [extracellular] -> Na+ [cytosol] + tryptophan [cytosol] | several | - | SLC6A19 or SLC6A14 | - Closed in the default model.
MAR05080 | tryptophan [cytosol] -> tryptophan [extracellular] | several | - | (SLC7A8 and SLC3A2) or SLC7A2 or SLC7A5 or SLC16A10 or SLC36A1 or SLC7A1 or SLC43A1 or SLC7A7 or SLC7A3 or SLC43A2 | 12930836, 16288981, 911815, 10049700, 10574970, 11389679, 11557028, 11564694, 12824232, 14574404 Closed in the default model.
MAR05524 | tryptophan [cytosol] + tyrosine [extracellular] <-> tryptophan [extracellular] + tyrosine [cytosol] | several | - | SLC7A5 | 14770309, 14770310
MAR05668 | Na+ [extracellular] + tryptophan [extracellular] + tyrosine [cytosol] -> Na+ [cytosol] + tryptophan [cytosol] + tyrosine [extracellular] | several | - | SLC7A6 or SLC7A5 | 14770309, 14770310
MAR05697 | Na+ [extracellular] + tryptophan [cytosol] + tyrosine [extracellular] -> Na+ [cytosol] + tryptophan [extracellular] + tyrosine [cytosol] | several | - | SLC7A6 | 14770309, 14770310 Closed in the default model.
MAR05673 | Na+ [extracellular] + tryptophan [extracellular] + valine [cytosol] -> Na+ [cytosol] + tryptophan [cytosol] + valine [extracellular] | several | - | SLC7A6 or SLC7A5 | 14770309, 14770310
MAR05772 | Na+ [extracellular] + tryptophan [cytosol] + valine [extracellular] -> Na+ [cytosol] + tryptophan [extracellular] + valine [cytosol] | several | - | SLC7A6 | 14770309, 14770310 Closed in the default model.
Transport of L-Tryptophan by Atb0 Transporter | chloride [extracellular] + 2 Na+ [extracellular] + tryptophan [extracellular] -> chloride [cytosol] + 2 Na+ [cytosol] + tryptophan [cytosol] | several | - | SLC6A14 | 18195088 Closed in the default model.
Transport of 3-Hydroxy-L-Kynurenine | tryptophan [cytosol] + 3-hydroxy-L-kynurenine [extracellular] <-> 3-hydroxy-L-kynurenine [cytosol] + tryptophan [extracellular] | several | - | SLC7A5 | -
Tyrptophan Transport by B0At3 | chloride [extracellular] + Na+ [extracellular] + tryptophan [extracellular] -> chloride [cytosol] + Na+ [cytosol] + tryptophan [cytosol] | several | - | CLTRN and SLC6A18 | - Closed in the default model.
MAR05546 | tyrosine [cytosol] + valine [extracellular] <-> tyrosine [extracellular] + valine [cytosol] | several | - | SLC7A5 | 14770309, 14770310
MAR05318 | Na+ [extracellular] + tyrosine [extracellular] -> Na+ [cytosol] + tyrosine [cytosol] | several | - | SLC6A19 or SLC6A14 | - Closed in the default model.
MAR05074 | tyrosine [cytosol] -> tyrosine [extracellular] | several | - | (SLC7A8 and SLC3A2) or SLC7A2 or SLC7A5 or SLC16A10 or SLC36A1 or SLC7A1 or SLC43A1 or SLC7A7 or SLC7A3 or SLC43A2 | 12930836, 16288981, 911815, 10049700, 10574970, 11389679, 11557028, 11564694, 12824232, 14574404 Closed in the default model.
MAR05703 | Na+ [extracellular] + tyrosine [extracellular] + valine [cytosol] -> Na+ [cytosol] + tyrosine [cytosol] + valine [extracellular] | several | - | SLC7A6 | 14770309, 14770310 Closed in the default model.
MAR05774 | Na+ [extracellular] + tyrosine [cytosol] + valine [extracellular] -> Na+ [cytosol] + tyrosine [extracellular] + valine [cytosol] | several | - | SLC7A6 | 14770309, 14770310 Closed in the default model.
Transport of L-Tyrosine by Atb0 Transporter | chloride [extracellular] + 2 Na+ [extracellular] + tyrosine [extracellular] -> chloride [cytosol] + 2 Na+ [cytosol] + tyrosine [cytosol] | several | - | SLC6A14 | 18195088 Closed in the default model.
MAR05099 | tyrosine [cytosol] + H+ [inner mitochondria] -> H+ [mitochondria] + tyrosine [mitochondria] | several | - | - | 12930836, 16288981, 911815, 10049700, 10574970, 11389679, 11557028, 11564694, 12824232, 14574404 Closed in the default model.
Vesicular Transport | tyrosine [cytosol] -> tyrosine [mitochondria] | several | - | - | 10049700, 10574970, 11389679, 11557028, 11564694, 12824232, 12930836, 14574404, 16288981, 911815 Closed in the default model.
Tyrosine Transport by B0At3 | chloride [extracellular] + Na+ [extracellular] + tyrosine [extracellular] -> chloride [cytosol] + Na+ [cytosol] + tyrosine [cytosol] | several | - | CLTRN and SLC6A18 | - Closed in the default model.
MAR05794 | Na+ [extracellular] + threonine [extracellular] + valine [cytosol] -> Na+ [cytosol] + threonine [cytosol] + valine [extracellular] | several | - | SLC7A6 | 14770309, 14770310 Closed in the default model.
MAR05779 | Na+ [extracellular] + threonine [cytosol] + valine [extracellular] -> Na+ [cytosol] + threonine [extracellular] + valine [cytosol] | several | - | SLC7A6 | 14770309, 14770310 Closed in the default model.
Transport of L-Threonine by Atb0 Transporter | chloride [extracellular] + 2 Na+ [extracellular] + threonine [extracellular] -> chloride [cytosol] + 2 Na+ [cytosol] + threonine [cytosol] | several | - | SLC6A14 | 18195088 Closed in the default model.
MAR05920 | lysine [extracellular] + threonine [cytosol] -> lysine [cytosol] + threonine [extracellular] | several | - | SLC7A9 and SLC7A6 and SLC3A1 | 14770309, 14770310 Closed in the default model.
MAR05952 | ornithine [extracellular] + threonine [cytosol] -> ornithine [cytosol] + threonine [extracellular] | several | - | SLC7A9 and SLC7A6 and SLC3A1 | 14770309, 14770310 Closed in the default model.
MAR05117 | threonine [cytosol] -> threonine [mitochondria] | several | - | - | 911815, 12930836, 16288981 Closed in the default model.
MAR05951 | ornithine [extracellular] + valine [cytosol] -> ornithine [cytosol] + valine [extracellular] | several | - | SLC7A9 and SLC7A6 and SLC3A1 | 14770309, 14770310 Closed in the default model.
MAR09598 | chloride [extracellular] + 2 Na+ [extracellular] + valine [extracellular] -> chloride [cytosol] + 2 Na+ [cytosol] + valine [cytosol] | several | - | SLC6A9 or SLC6A14 | - Closed in the default model.
MAR05118 | valine [cytosol] + H+ [inner mitochondria] -> H+ [mitochondria] + valine [mitochondria] | several | - | - | -
Valine Reversible Mitochondrial Transport | valine [cytosol] -> valine [mitochondria] | several | - | - | 11004451 Closed in the default model.
Valine Transport by B0At3 | chloride [extracellular] + Na+ [extracellular] + valine [extracellular] -> chloride [cytosol] + Na+ [cytosol] + valine [cytosol] | several | - | CLTRN and SLC6A18 | - Closed in the default model.
MAR08917 | lysine [extracellular] + Na+ [extracellular] -> lysine [cytosol] + Na+ [cytosol] | several | - | SLC22A5 or SLC6A14 | - Closed in the default model.
MAR09596 | chloride [extracellular] + lysine [extracellular] + 2 Na+ [extracellular] -> chloride [cytosol] + lysine [cytosol] + 2 Na+ [cytosol] | several | - | SLC6A9 or SLC6A14 | - Closed in the default model.
MAR06373 | H+ [extracellular] + proline [extracellular] -> H+ [cytosol] + proline [cytosol] | several | - | SLC36A1 or SLC36A4 or SLC36A3 or SLC36A2 | 12748860 Closed in the default model.
MAR04963 | glutamate [mitochondria] + proline [cytosol] -> glutamate [cytosol] + proline [mitochondria] | several | - | - | 11004451, 8898903 Closed in the default model.
MAR04931 | cystine [extracellular] + glutamate [cytosol] -> cystine [cytosol] + glutamate [extracellular] | several | - | SLC7A11 and SLC3A2 | 14770309, 14770310
MAR04932 | glutamate [extracellular] + H+ [extracellular] + K+ [cytosol] + 3 Na+ [extracellular] -> glutamate [cytosol] + H+ [cytosol] + K+ [extracellular] + 3 Na+ [cytosol] | several | - | SLC1A3 or SLC1A6 or SLC1A1 or SLC1A2 or SLC1A7 | 14530974 Closed in the default model.
MAR05332 | ATP [cytosol] + glutamate [cytosol] + H2O [cytosol] -> ADP [cytosol] + glutamate [extracellular] + H+ [cytosol] + Pi [cytosol] | several | - | SLC17A6 or SLC17A7 or SLC17A8 | - Closed in the default model.
MAR05330 | glutamate [extracellular] + Na+ [extracellular] -> glutamate [cytosol] + Na+ [cytosol] | several | - | SLC1A3 or SLC1A6 or SLC1A1 or SLC1A2 or SLC1A7 or SLC6A19 or SLC25A20 | 10823827 Closed in the default model.
MAR03825 | aspartate [mitochondria] + glutamate [cytosol] + H+ [inner mitochondria] -> aspartate [cytosol] + glutamate [mitochondria] + H+ [mitochondria] | several | - | SLC25A13 or SLC25A12 | 14598172, 18406340
MAR09737 | aspartate [cytosol] -> aspartate [extracellular] | several | - | - | - Closed in the default model.
MAR05328 | aspartate [extracellular] + Na+ [extracellular] -> aspartate [cytosol] + Na+ [cytosol] | several | - | SLC1A3 or SLC1A6 or SLC1A1 or SLC1A2 or SLC25A20 | 10823827
MAR03863 | 3-sulfinoalanine [cytosol] + aspartate [mitochondria] <-> 3-sulfinoalanine [mitochondria] + aspartate [cytosol] | several | - | SLC25A13 or SLC25A12 | -
MAR03864 | 3-sulfinoalanine [mitochondria] + glutamate [cytosol] + H+ [inner mitochondria] -> 3-sulfinoalanine [cytosol] + glutamate [mitochondria] + H+ [mitochondria] | several | - | SLC25A13 or SLC25A12 | -
MAR05447 | aspartate [extracellular] + H+ [extracellular] + K+ [cytosol] + 3 Na+ [extracellular] -> aspartate [cytosol] + H+ [cytosol] + K+ [extracellular] + 3 Na+ [cytosol] | several | - | SLC1A3 or SLC1A6 or SLC1A1 or SLC1A2 or SLC1A7 | 14530974 Closed in the default model.
Aspartate Intake by System Asct-1 Transporter | aspartate [extracellular] + Na+ [extracellular] + proline [cytosol] -> aspartate [cytosol] + Na+ [cytosol] + proline [extracellular] | several | - | SLC1A4 | 14502423, 11824937 Closed in the default model.
MAR08938 | 2 Na+ [extracellular] + proline [extracellular] -> 2 Na+ [cytosol] + proline [cytosol] | several | - | SLC6A7 | - Closed in the default model.
MAR05125 | proline [cytosol] + H+ [inner mitochondria] -> H+ [mitochondria] + proline [mitochondria] | several | - | - | 11004451 Closed in the default model.
MAR05126 | proline [mitochondria] + H+ [inner mitochondria] -> H+ [mitochondria] + proline [cytosol] | several | - | - | - Closed in the default model.
Transport of L-Proline   via Proton Symport, Reversible, Lysosomal | H+ [lysosome] + proline [lysosome] <-> H+ [cytosol] + proline [cytosol] | several | 1.14.11.2 | SLC36A1 | 11390972, 11959859
Transport of L-Proline, Mitochondrial | proline [cytosol] -> proline [mitochondria] | several | 1.5.99.8 | - | - Closed in the default model.
Hydrolysis of Glycylproline | H2O + L-Prolinylglycine <-> glycine + proline | cytosol | - | PEPD | 15552267
MAR07737 | ATP [cytosol] + 3 glycine [cytosol] + H2O [cytosol] -> ADP [cytosol] + 3 glycine [extracellular] + H+ [cytosol] + Pi [cytosol] | several | - | SLC32A1 | - Closed in the default model.
MAR06371 | glycine [extracellular] + H+ [extracellular] -> glycine [cytosol] + H+ [cytosol] | several | - | SLC36A1 or SLC36A4 or SLC36A3 or SLC36A2 | 12748860 Closed in the default model.
MAR05124 | glycine [cytosol] <-> glycine [mitochondria] | several | - | SLC25A38 | 27476175
MAR03848 | glycine [cytosol] <-> glycine [peroxisome] | several | - | - | -
Transport of Glycine   via Proton Symport, Reversible, Lysosomal | glycine [lysosome] + H+ [lysosome] <-> glycine [cytosol] + H+ [cytosol] | several | 2.7.1.31 | SLC36A1 | 11390972, 11959859
Secretion of Glycine  via Secretory Vesicle (ATP Driven) | ATP [cytosol] + glycine [cytosol] + H2O [cytosol] -> ADP [cytosol] + glycine [extracellular] + H+ [cytosol] + Pi [cytosol] | several | - | SLC32A1 | 12750892, 15383652 Closed in the default model.
MAR08734 | D-serine [cytosol] + glycine [extracellular] -> D-serine [extracellular] + glycine [cytosol] | several | - | SLC7A10 and SLC3A2 | - Closed in the default model.
MAR09191 | D-serine [extracellular] -> D-serine [cytosol] | several | - | SLC7A10 and SLC3A2 | - Closed in the default model.
MAR08733 | D-serine [cytosol] + glutamine [extracellular] -> D-serine [extracellular] + glutamine [cytosol] | several | - | SLC7A10 and SLC3A2 | - Closed in the default model.
Hydrolysis of Glycylleucine | H2O + Glycylleucine <-> glycine + leucine | cytosol | - | DPEP1 or CNDP2 | 4074331, 964683
Hydrolysis of Prolylglycine | H2O + Glycylproline <-> glycine + proline | cytosol | - | PEPD | 14580160, 2317925, 18340504
Glutamate Intake by System Asct-1 Transporter | glutamate [extracellular] + Na+ [extracellular] + proline [cytosol] -> glutamate [cytosol] + Na+ [cytosol] + proline [extracellular] | several | - | SLC1A4 | 14502423, 11824937 Closed in the default model.
MAR05122 | glutamate [cytosol] + H+ [cytosol] -> glutamate [mitochondria] + H+ [mitochondria] | several | - | SLC25A22 or SLC25A18 | 14598172, 8132483
MAR08888 | glutamate [cytosol] -> glutamate [endoplasmic reticulum] | several | - | - | - Closed in the default model.
Orotate-Glutamate Antiport | glutamate [cytosol] + orotate [extracellular] -> glutamate [extracellular] + orotate [cytosol] | several | 3.1.1.31 | SLC22A7 | - Closed in the default model.
Glutamate Transport by B0At3 | chloride [extracellular] + glutamate [extracellular] + Na+ [extracellular] -> chloride [cytosol] + glutamate [cytosol] + Na+ [cytosol] | several | - | CLTRN and SLC6A18 | - Closed in the default model.
MAR04875 | orotate [cytosol] <-> orotate [extracellular] | several | - | - | 7419607
Orotate Transporter | H+ [extracellular] + orotate [extracellular] -> H+ [cytosol] + orotate [cytosol] | several | - | - | 21749716 Closed in the default model.
MAR09617 | chloride [extracellular] + Na+ [extracellular] + proline [extracellular] -> chloride [cytosol] + Na+ [cytosol] + proline [cytosol] | several | - | SLC6A7 | - Closed in the default model.
Transport of L-Proline by the Apical Imino Amino Acid Transporters | chloride [extracellular] + 2 Na+ [extracellular] + proline [extracellular] -> chloride [cytosol] + 2 Na+ [cytosol] + proline [cytosol] | several | - | CLTRN and SLC6A20 | 19657969, 15632147, 18195088, 18400692 Closed in the default model.
MAR09606 | glycine [extracellular] + H+ [cytosol] + Na+ [extracellular] -> glycine [cytosol] + H+ [extracellular] + Na+ [cytosol] | several | - | SLC38A5 | - Closed in the default model.
MAR09616 | chloride [extracellular] + glycine [extracellular] + Na+ [extracellular] -> chloride [cytosol] + glycine [cytosol] + Na+ [cytosol] | several | - | SLC6A5 or SLC6A9 | - Closed in the default model.
MAR05105 | H+ [cytosol] + ornithine [mitochondria] -> H+ [mitochondria] + ornithine [cytosol] | several | - | SLC25A15 or SLC25A2 | 14598172, 8132483 Closed in the default model.
Mitochondrial Carrier (Mc) Tcdb:2.A.29.19.1 | citrulline [cytosol] + ornithine [mitochondria] -> citrulline [mitochondria] + ornithine [cytosol] | several | - | SLC25A2 | 14770309, 14770310 Closed in the default model.
Citrulline Mitochondrial Transport via Proton Antiport | citrulline [mitochondria] -> citrulline [cytosol] | several | 3.2.1.14 | SLC25A15 or SLC25A2 | 14598172 Closed in the default model.
MAR05953 | homoserine [cytosol] + ornithine [extracellular] -> homoserine [extracellular] + ornithine [cytosol] | several | - | SLC7A9 and SLC7A6 and SLC3A1 | 14770309, 14770310 Closed in the default model.
MAR05115 | phenylalanine [cytosol] + H+ [inner mitochondria] -> H+ [mitochondria] + phenylalanine [mitochondria] | several | - | - | -
MAR05116 | phenylalanine [mitochondria] + H+ [inner mitochondria] -> H+ [mitochondria] + phenylalanine [cytosol] | several | - | - | - Closed in the default model.
Transport of L-Kynurenine | phenylalanine [cytosol] + kynurenine [extracellular] -> kynurenine [cytosol] + phenylalanine [extracellular] | several | - | SLC7A8 | - Closed in the default model.
MAR05107 | isoleucine [cytosol] + H+ [inner mitochondria] -> H+ [mitochondria] + isoleucine [mitochondria] | several | - | - | -
Transport of Isoleucine, Mitochondrial | isoleucine [cytosol] -> isoleucine [mitochondria] | several | 1.1.1.42 | - | 11004451 Closed in the default model.
MAR06325 | histidine [cytosol] + H+ [inner mitochondria] -> H+ [mitochondria] + histidine [mitochondria] | several | - | SLC25A2 | - Closed in the default model.
MAR06326 | histidine [mitochondria] + H+ [inner mitochondria] -> H+ [mitochondria] + histidine [cytosol] | several | - | SLC25A2 | 14598172, 8132483 Closed in the default model.
MAR09593 | chloride [extracellular] + histidine [extracellular] + 2 Na+ [extracellular] -> chloride [cytosol] + histidine [cytosol] + 2 Na+ [cytosol] | several | - | SLC6A9 or SLC6A14 | - Closed in the default model.
MAR06380 | glutamine [extracellular] + H+ [cytosol] + Na+ [extracellular] -> glutamine [cytosol] + H+ [extracellular] + Na+ [cytosol] | several | - | SLC38A5 or SLC38A1 or SLC38A2 or SLC38A4 or SLC6A14 | 12845534 Closed in the default model.
Transport of L-Glutamine by Atb0 Transporter | chloride [extracellular] + glutamine [extracellular] + 2 Na+ [extracellular] -> chloride [cytosol] + glutamine [cytosol] + 2 Na+ [cytosol] | several | - | SLC6A14 | 18195088 Closed in the default model.
Glutamine Transport by B0At3 | chloride [extracellular] + glutamine [extracellular] + Na+ [extracellular] -> chloride [cytosol] + glutamine [cytosol] + Na+ [cytosol] | several | - | CLTRN and SLC6A18 | - Closed in the default model.
Diffusion of Putriscine into the Endothelial Cells | putrescine [extracellular] -> putrescine [cytosol] | several | - | - | 9505881, 11564949 Closed in the default model.
MAR04959 | putrescine [cytosol] -> putrescine [mitochondria] | several | - | - | 1526979 Closed in the default model.
Transport of Hydroxy-Proline | alanine [extracellular] + Na+ [extracellular] + trans-4-hydroxy-L-proline [cytosol] -> alanine [cytosol] + Na+ [cytosol] + trans-4-hydroxy-L-proline [extracellular] | several | - | SLC1A4 | 14502423, 17475673 Closed in the default model.
Transport of L-Oh-Proline by the Apical Imino Amino Acid Transporters in Kidney And Intestine | chloride [extracellular] + 2 Na+ [extracellular] + trans-4-hydroxy-L-proline [extracellular] -> chloride [cytosol] + 2 Na+ [cytosol] + trans-4-hydroxy-L-proline [cytosol] | several | - | CLTRN and SLC6A20 | 19657969, 15632147, 18195088, 18400692, 19184091 Closed in the default model.
Transport of Trans-4-Hydroxy-L-Proline | trans-4-hydroxy-L-proline [extracellular] <-> trans-4-hydroxy-L-proline [mitochondria] | several | - | - | -
Alanine Transport by B0At3 | alanine [extracellular] + chloride [extracellular] + Na+ [extracellular] -> alanine [cytosol] + chloride [cytosol] + Na+ [cytosol] | several | - | CLTRN and SLC6A18 | - Closed in the default model.
MAR09601 | beta-alanine [extracellular] + chloride [extracellular] + 2 Na+ [extracellular] -> beta-alanine [cytosol] + chloride [cytosol] + 2 Na+ [cytosol] | several | - | SLC6A6 or SLC6A9 or SLC6A14 | - Closed in the default model.
MAR07736 | ATP [cytosol] + 3 beta-alanine [cytosol] + H2O [cytosol] -> ADP [cytosol] + 3 beta-alanine [extracellular] + H+ [cytosol] + Pi [cytosol] | several | - | SLC32A1 | -
MAR04952 | beta-alanine [extracellular] -> beta-alanine [cytosol] | several | - | - | 10721894, 11787643, 12269802, 12504794, 16955229, 17401668, 18599538, 3132542, 487087, 551321, 6418146, 7731061, 8010975, 8382624, 8654117, 8899554, 911815, 917262 Closed in the default model.

Subsystem: Transport reactions